O-Antigen nucleotide sugar biosynthesis - Mycobacterium tuberculosis KZN 605
KEGG pathway mtz00541
Organism: Mycobacterium tuberculosis KZN 605 (Prokaryotes > Bacteria > Actinomycetota > Mycobacterium)
Derived from the reference map by orthology, which does not show that the pathway is active here.
Class: Metabolism > Glycan biosynthesis and metabolism

[dTDP-L-Rha biosynthesis, Glc-1P => dTDP-L-Rha (module M00793, complete in this genome)]
1) D-Glucose 1-phosphate => dTDP-glucose. dTTP + D-Glucose 1-phosphate <=> Diphosphate + dTDP-glucose (R02328, EC 2.7.7.24). Catalysed by glucose-1-phosphate thymidylyltransferase: TBXG_000336.
2) dTDP-glucose => dTDP-4-oxo-6-deoxy-D-glucose. dTDP-glucose <=> dTDP-4-oxo-6-deoxy-D-glucose + H2O (R06513, EC 4.2.1.46). Catalysed by dTDP-glucose 4,6-dehydratase: TBXG_003484, TBXG_003801.
3) dTDP-4-oxo-6-deoxy-D-glucose <=> dTDP-4-dehydro-beta-L-rhamnose (R06514, EC 5.1.3.13). Catalysed by dTDP-4-dehydrorhamnose 3,5-epimerase: TBXG_003485.
4) dTDP-4-dehydro-beta-L-rhamnose => dTDP-L-rhamnose. dTDP-L-rhamnose + NADP+ <=> dTDP-4-dehydro-beta-L-rhamnose + NADPH + H+ (R02777, EC 1.1.1.133). Catalysed by dTDP-4-dehydrorhamnose reductase: TBXG_003294.

[GDP-D-Rha biosynthesis, GDP-Man => GDP-D-Rha (module M01018, complete in this genome)]
1) GDP-mannose => GDP-4-dehydro-6-deoxy-D-mannose. GDP-mannose <=> GDP-4-dehydro-6-deoxy-D-mannose + H2O (R00888, EC 4.2.1.47). Catalysed by GDPmannose 4,6-dehydratase: TBXG_002446.
2) GDP-4-dehydro-6-deoxy-D-mannose => GDP-6-deoxy-D-mannose. GDP-6-deoxy-D-mannose + NAD+ <=> GDP-4-dehydro-6-deoxy-D-mannose + NADH + H+ (R03397, EC 1.1.1.281). Catalysed by GDP-4-dehydro-6-deoxy-D-mannose reductase: TBXG_000113. Alternatively: GDP-6-deoxy-D-mannose + NADP+ <=> GDP-4-dehydro-6-deoxy-D-mannose + NADPH + H+ (R03399, EC 1.1.1.281). Catalysed by GDP-4-dehydro-6-deoxy-D-mannose reductase: TBXG_000113.

[Further reactions]
  UDP-glucose => UDP-glucuronate. UDP-glucose + H2O + 2 NAD+ <=> UDP-glucuronate + 2 NADH + 2 H+ (R00286, EC 1.1.1.22). Catalysed by UDPglucose 6-dehydrogenase: TBXG_000325.
  dTDP-4-oxo-6-deoxy-D-glucose => dTDP-4-amino-4,6-dideoxy-D-galactose. dTDP-4-amino-4,6-dideoxy-D-galactose + 2-Oxoglutarate <=> dTDP-4-oxo-6-deoxy-D-glucose + L-Glutamate (R04438, EC 2.6.1.59). Catalysed by dTDP-4-amino-4,6-dideoxygalactose transaminase: TBXG_002455.
  GDP-4-dehydro-6-deoxy-D-mannose => GDP-L-fucose. GDP-L-fucose + NADP+ <=> GDP-4-dehydro-6-deoxy-D-mannose + NADPH + H+ (R05692, EC 1.1.1.271). Catalysed by GDP-L-fucose synthase: TBXG_002445.
  D-Glucose 1-phosphate <=> UDP-glucose. UTP + D-Glucose 1-phosphate <=> Diphosphate + UDP-glucose (R00289, EC 2.7.7.9). Catalysed by UTP--glucose-1-phosphate uridylyltransferase: TBXG_002975.
  N-Acetyl-alpha-D-glucosamine 1-phosphate => UDP-N-acetyl-alpha-D-glucosamine. UTP + N-Acetyl-alpha-D-glucosamine 1-phosphate <=> Diphosphate + UDP-N-acetyl-alpha-D-glucosamine (R00416, EC 2.7.7.23). Catalysed by bifunctional UDP-N-acetylglucosamine pyrophosphorylase / glucosamine-1-phosphate N-acetyltransferase: TBXG_002949.

[Other genes on the map]
  TBXG_000505: UDP-glucose 4-epimerase galE2 [K01784; EC 5.1.3.2]
  TBXG_003643: UDP-glucose 4-epimerase galE1 [K01784; EC 5.1.3.2]
  TBXG_003487: dTDP-glucose-4,6-dehydratase [K01784; EC 5.1.3.2]
  TBXG_003826: UDP-galactopyranose mutase glf [K01854; EC 5.4.99.9]
  TBXG_003283: mannose-6-phosphate isomerase manA [K01809; EC 5.3.1.8]
  TBXG_003285: phosphomannomutase pmmA [K01840; EC 5.4.2.8]
  TBXG_003336: phosphomannomutase pmmB [K01840; EC 5.4.2.8]

[Modules complete in this genome]
  dTDP-L-Rha biosynthesis, Glc-1P => dTDP-L-Rha (M00793)
  GDP-L-Fuc biosynthesis, GDP-Man => GDP-L-Fuc (M01016)
  GDP-D-Rha biosynthesis, GDP-Man => GDP-D-Rha (M01018)
